Phenylalanine, tyrosine and tryptophan biosynthesis in an organism or community that the file does not name
Subsystem of SRR9206169.asm1 (Gibbons-Lab/2021_microbiome_course_data), a genome-scale metabolic model of an organism or community that the file does not name. It holds 3 reactions and 2 genes.
The model file names no subsystems; reactions are grouped by the subsystem or pathway that their identifiers have in BiGG, VMH, KEGG or MetaCyc, so a group may be only a fragment of its pathway.

1. ARNO
   L-Arogenate + NAD+ → CO2 + H+ + NADH + L-Tyrosine  (cytosol)
   Genes: k141_7_11

2. Quinate dehydrogenase  NADP
   NADP+ + Quinate ⇌ 3-Dehydroquinate + H+ + NADPH  (cytosol)
   Genes: k141_41_40

3. Anthranilate synthase 2, EC 4.1.3.27
   Chorismate + Ammonium → Anthranilate + H2O + H+ + Pyruvate  (cytosol)
   KEGG R00985; MetaNetX MNXR95844